AGORA2 Lactobacillus acidophilus NCFM: genome-scale metabolic model of Lactobacillus acidophilus NCFM (version 2.01)
AGORA2 reconstructs the metabolism of human-associated microbes: drafts from KBase/ModelSEED refined with the DEMETER pipeline (Heinken et al. 2023, PMID 36658342).

The model has 918 reactions, 847 metabolites and 512 genes. Metabolites by compartment: cytoplasm 709, extracellular 138.
Reactions are grouped by the subsystem they have in other AGORA2 strains.

Subsystems (reactions, genes):
- Exchange/demand reaction: 159, 112
- Transport, extracellular: 132, 100
- Glycerophospholipid metabolism: 90, 15
- Fatty acid synthesis: 63, 1
- Cell wall biosynthesis: 61, 20
- Nucleotide interconversion: 51, 24
- Glycolysis/gluconeogenesis: 26, 31
- Pentose phosphate pathway: 19, 17
- Peptide metabolism: 18, 2
- Starch and sucrose metabolism: 18, 10
- Methionine and cysteine metabolism: 14, 15
- Pyruvate metabolism: 13, 18
- Pyrimidine synthesis: 13, 16
- Folate metabolism: 12, 6
- Purine synthesis: 11, 12
- Aminosugar metabolism: 11, 12
- Glycine, serine, alanine, and threonine metabolism: 10, 8
- Vitamin B12 metabolism: 9, 1
- Alanine and aspartate metabolism: 9, 10
- Arginine and proline metabolism: 8, 5
- Fatty acid oxidation: 8, 1
- Citric acid cycle: 8, 11
- Plant polysaccharide degradation: 8, 2
- Bile acid metabolism: 8, 0
- Lysine metabolism: 7, 7
- CoA synthesis: 7, 5
- Fructose and mannose metabolism: 7, 5
- NAD metabolism: 7, 5
- Terpenoid backbone biosynthesis: 6, 3
- Heme synthesis: 6, 0
- Galactose metabolism: 6, 11
- Valine, leucine, and isoleucine metabolism: 6, 3
- Vitamin B6 metabolism: 5, 3
- Transport: 5, 0
- Respiration: 5, 3
- Cholesterol metabolism: 5, 2
- Squalene and cholesterol synthesis: 5, 5
- Vitamin B2 metabolism: 5, 6
- Purine catabolism: 4, 7
- Nucleotide salvage pathway: 4, 6
- Ubiquinone and other terpenoid-quinone biosynthesis: 4, 0
- Drug metabolism: 4, 3
- Thiamine metabolism: 4, 3
- Pentose and glucuronate interconversions: 3, 4
- Urea cycle: 3, 3
- Reactions with no subsystem: 3, 0
- Pyrimidine catabolism: 3, 5
- Glyoxylate and dicarboxylate metabolism: 3, 1
- Benzoate degradation: 2, 3
- Tryptophan metabolism: 2, 1
- Glutamate metabolism: 2, 2
- tRNA Charging: 2, 1
- Propanoate metabolism: 2, 5
- Butanoate metabolism: 2, 1
- Glutathione metabolism: 1, 2
- Exchange and demand reactions: 1, 0
- Heparan sulfate degradation: 1, 2
- Lipopolysaccharide biosynthesis: 1, 2
- Tetrahydrobiopterin metabolism: 1, 0
- Oxidative phosphorylation: 1, 1
- ROS detoxification: 1, 1
- Others: 1, 1
- Sulfur metabolism: 1, 3
- Unassigned: 1, 1

Biomass reaction biomass205: 0.0079397 10-Formyltetrahydrofolate + 0.0079397 2-Demethylmenaquinone 8 + 0.0079397 5-Methyltetrahydrofolate + 0.0079397 acyl carrier protein + 0.0018061 Peptidoglycan polymer (n subunits) + 0.0079397 Adenosylcobalamin + 0.0018061 Anteisoheptadecanoyllipoteichoic acid (n=24), linked, unsubstituted + 0.0018061 Anteisoheptadecanoyllipoteichoic acid (n=24), linked, N-acetyl-D-glucosamine + 0.0018061 Anteisoheptadecanoyllipoteichoic acid (n=24), linked, D-alanine substituted + 0.0018061 Anteisoheptadecanoyllipoteichoic acid (n=24), linked, glucose substituted + 0.26756 L-alanine + 0.0079397 S-Adenosyl-L-methionine + 0.1934 L-arginine + 0.14833 L-asparagine + 0.14833 L-aspartate + 41.2914 ATP + 0.0079397 calcium(2+) + 0.0079397 Chloride + 0.0085871 cardiolipin (tetraoctadecanoyl, n-C18:0) + 0.0085871 cardiolipin (14-methyl-hexadecanoyl, anteiso-C17) + 0.0085871 cardiolipin (15-methyl-hexadecanoyl, iso-C17) + 0.0079397 Coenzyme A + 0.0079397 Co2+ + 0.026124 CTP + 0.0079397 Cu2+ + 0.056954 L-cysteine + 0.013437 dATP + 0.013437 dCTP + 0.013437 dGTP + DNA replication + 0.013437 dTTP + 0.0079397 Flavin adenine dinucleotide oxidized + 0.0079397 Fe2+ + 0.0079397 Fe3+ + 0.26101 L-glutamine + 0.26101 L-glutamate + 0.40933 Glycine + 0.0018061 glycerol teichoic acid (n=45), linked, unsubstituted + 0.0018061 glycerol teichoic acid (n=45), linked, D-ala substituted + 0.0018061 glycerol teichoic acid (n=45), linked, glucose substituted + 0.0079397 Reduced glutathione + 0.042403 GTP + 37.16 Water + 0.081948 L-histidine + 0.0018061 Isoheptadecanoyllipoteichoic acid (n=24), linked, unsubstituted + 0.0018061 Isoheptadecanoyllipoteichoic acid (n=24), linked, N-acetyl-D-glucosamine + 0.0018061 Isoheptadecanoyllipoteichoic acid (n=24), linked, D-alanine substituted + 0.0018061 Isoheptadecanoyllipoteichoic acid (n=24), linked, glucose substituted + 0.27043 L-isoleucine + 0.0079397 potassium + 0.34746 L-leucine + 0.3237 L-lysine + 0.1135 L-methionine + 0.0079397 magnesium + 0.0079397 Mn2+ + 0.0079397 Menaquinone 8 + 0.0079397 Nicotinamide adenine dinucleotide + 0.0079397 Nicotinamide adenine dinucleotide phosphate + 0.0085871 phosphatidylethanolamine (dioctadecanoyl, n-C18:0) + 0.0085871 Phosphatidylethanolamine (14-methyl-hexadecanoyl, anteiso-C17) + 0.0085871 Phosphatidylethanolamine (15-methyl-hexadecanoyl, iso-C17) + 0.0085871 Phosphatidylglycerol (dioctadecanoyl, n-C18:0) + 0.0085871 Phosphatidylglycerol (14-methyl-hexadecanoyl, anteiso-C17) + 0.0085871 Phosphatidylglycerol (15-methyl-hexadecanoyl, iso-C17) + 0.17619 L-phenylalanine + 0.0079397 Protoheme + 0.16103 L-proline + Protein biosynthesis + 0.0079397 Putrescine + 0.0079397 Pyridoxal 5-phosphate + 0.0079397 Ubiquinone-8 + 0.0079397 Riboflavin + RNA transcription + 0.21675 L-serine + 0.0079397 Siroheme + 0.0079397 sulfate + 0.0079397 Spermidine + 0.0018061 Stearoyllipoteichoic acid (n=24), linked, unsubstituted + 0.0018061 Stearoyllipoteichoic acid (n=24), linked, N-acetyl-D-glucosamine + 0.0018061 Stearoyllipoteichoic acid (n=24), linked, D-alanine substituted + 0.0018061 Stearoyllipoteichoic acid (n=24), linked, glucose substituted + 0.0018061 minor teichoic acid (acetylgalactosamine glucose phosphate, n=30) + 0.0079397 5,6,7,8-Tetrahydrofolate + 0.0079397 Thiamine diphosphate + 0.18684 L-threonine + 0.054496 L-tryptophan + 0.11104 L-tyrosine + 0.0018061 Undecaprenyl diphosphate + 0.028225 UTP + 0.30772 L-valine + 0.0079397 Zinc => 0.0072242 Peptidoglycan polymer (n-1 subunits) + 41.257 ADP + 0.0079397 apoprotein + Produced biomass + 0.0079397 Cobinamide + 0.0079397 5,6-Dimethylbenzimidazole + 41.257 proton + 41.2491 hydrogenphosphate + 0.18489 Diphosphate